ABC transporters - Shewanella sp. H8
KEGG pathway sheh02010
Organism: Shewanella sp. H8 (Prokaryotes > Bacteria > other Gammaproteobacteria > Shewanella)
The steps and any description are KEGG's general ones. This genome's genes are matched to them by orthology.
Class: Environmental Information Processing > Membrane transport

[Interactions and regulation (reference wiring, genes placed by orthology)]
* Orthophosphate is linked to the complex of pstB + pstA + ABIS04_12310 [pstC] + ABIS04_01320 [pstS]/ABIS04_05660 [pstS] (relation type not given).
* Tungstate is linked to the complex of ABIS04_19030 [tupC] + ABIS04_19025 [tupB] + ABIS04_19020 [tupA] (relation type not given).
* Orthophosphoric monoester is linked to the complex of ABIS04_06985 [phnC] + ABIS04_06990 [phnE] + ABIS04_06980 [phnD] (relation type not given).
* Sodium cation is linked to the complex of ABIS04_19285 [natA] + ABIS04_19290 [natB] (relation type not given).
* Fe3+ is linked to the complex of ABIS04_15540 [afuC] + ABIS04_15545 [afuB] + ABIS04_15550 [afuA] (relation type not given).
* Molybdate is linked to the complex of ABIS04_11980 [modF] + ABIS04_18425 [modC] + modB + modA/ABIS04_15635 [modA] (relation type not given).
* Lipoprotein is linked to the complex of lolD + lolE/ABIS04_11265 [lolC_E_F] (relation type not given).
* Putrescine is linked to the complex of ABIS04_04485 [potI] + potA + ABIS04_04470 [potF] + ABIS04_04480 [potH] (relation type not given).
* Lipopolysaccharide is linked to the complex of lptB + lptG + lptF (relation type not given).
* Heme is linked to the complex of ccmA + ccmB + ccmC (relation type not given).
* Betaine/Choline/L-Proline is linked to the complex of proV + ABIS04_03040 [proW] + proX (relation type not given).
* Phospholipid is linked to the complex of ABIS04_09725 [mlaF]/ABIS04_16570 [mlaF]/ABIS04_17760 [mlaF] + mlaE/ABIS04_09720 [mlaE]/ABIS04_17755 [mlaE] + ABIS04_16555 [mlaC]/ABIS04_17745 [mlaC] + mlaD/ABIS04_09730 [mlaD] + ABIS04_16550 [mlaB] (relation type not given).
* Vitamin B12 is linked to ABIS04_14715 [btuF] (relation type not given).
* Biotin is linked to ABIS04_08600 [ecfT] (relation type not given).

[Genes]
* ABIS04_19020: substrate-binding domain-containing protein [K05772]
* ABIS04_19025: ABC transporter permease [K05773]
* ABIS04_19030: energy-coupling factor ABC transporter ATP-binding protein [K06857; EC 7.3.2.6]
* ABIS04_15635: molybdate ABC transporter substrate-binding protein [K02020]
* modA (ABIS04_18435): (GenBank) molybdate ABC transporter substrate-binding protein [K02020]
* modB (ABIS04_18430): (GenBank) molybdate ABC transporter permease subunit [K02018]
* ABIS04_18425: ABC transporter ATP-binding protein [K02017; EC 7.3.2.5]
* ABIS04_11980: ATP-binding cassette domain-containing protein [K05776]
* ABIS04_15550: extracellular solute-binding protein [K02012]
* ABIS04_15545: iron ABC transporter permease [K02011]
* ABIS04_15540: ABC transporter ATP-binding protein [K02010; EC 7.2.2.7]
* ABIS04_04470: polyamine ABC transporter substrate-binding protein [K11073]
* ABIS04_04485: ABC transporter permease subunit [K11074]
* ABIS04_04480: ABC transporter permease subunit [K11075]
* potA (ABIS04_04475): (GenBank) polyamine ABC transporter ATP-binding protein [K11076; EC 7.6.2.16]
* proX (ABIS04_03035): (GenBank) glycine betaine/L-proline ABC transporter substrate-binding protein ProX [K02002]
* ABIS04_03040: proline/glycine betaine ABC transporter permease [K02001]
* proV (ABIS04_03045): (GenBank) glycine betaine/L-proline ABC transporter ATP-binding protein ProV [K02000; EC 7.6.2.9]
* ABIS04_16555: ABC transporter substrate-binding protein [K07323]
* ABIS04_17745: ABC transporter substrate-binding protein [K07323]
* ABIS04_09730: MlaD family protein [K02067]
* mlaD (ABIS04_16560): (GenBank) outer membrane lipid asymmetry maintenance protein MlaD [K02067]
* mlaD (ABIS04_17750): (GenBank) outer membrane lipid asymmetry maintenance protein MlaD [K02067]
* ABIS04_09720: ABC transporter permease [K02066]
* mlaE (ABIS04_16565): (GenBank) lipid asymmetry maintenance ABC transporter permease subunit MlaE [K02066]
* ABIS04_17755: ABC transporter permease [K02066]
* ABIS04_16550: STAS domain-containing protein [K07122]
* ABIS04_09725: ATP-binding cassette domain-containing protein [K02065]
* ABIS04_16570: ATP-binding cassette domain-containing protein [K02065]
* ABIS04_17760: ATP-binding cassette domain-containing protein [K02065]
* ABIS04_01320: substrate-binding domain-containing protein [K02040]
* ABIS04_05660: phosphate ABC transporter substrate-binding protein PstS family protein [K02040]
* ABIS04_12310: ABC transporter permease subunit [K02037]
* pstA (ABIS04_12305): (GenBank) phosphate ABC transporter permease PstA [K02038]
* pstB (ABIS04_12300): (GenBank) phosphate ABC transporter ATP-binding protein PstB [K02036; EC 7.3.2.1]
* ABIS04_06980: putative selenate ABC transporter substrate-binding protein [K02044]
* ABIS04_06990: ABC transporter permease [K02042]
* ABIS04_06985: ATP-binding cassette domain-containing protein [K02041; EC 7.3.2.2]
* ABIS04_06615: ABC transporter substrate-binding protein [K19226]
* ABIS04_06610: ABC transporter permease [K19227]
* ABIS04_06605: ABC transporter permease subunit [K19228]
* ABIS04_06600: oligopeptide/dipeptide ABC transporter ATP-binding protein [K19229]
* ABIS04_06595: ATP-binding cassette domain-containing protein [K19230]
* ABIS04_14715: cobalamin-binding protein [K06858]
* ABIS04_08600: energy-coupling factor transporter transmembrane component T [K16785]
* ABIS04_19290: ABC transporter permease [K09696]
* ABIS04_19285: ATP-binding cassette domain-containing protein [K09697; EC 7.2.2.4]
* lolE (ABIS04_11255): (GenBank) lipoprotein-releasing ABC transporter permease subunit LolE [K09808]
* ABIS04_11265: lipoprotein-releasing ABC transporter permease subunit [K09808]
* lolD (ABIS04_11260): (GenBank) lipoprotein-releasing ABC transporter ATP-binding protein LolD [K09810; EC 7.6.2.-]
* ccmD (ABIS04_00695): (GenBank) heme exporter protein CcmD [K02196]
* ccmC (ABIS04_00700): (GenBank) heme ABC transporter permease CcmC [K02195]
* ccmB (ABIS04_00705): (GenBank) heme exporter protein CcmB [K02194]
* ccmA (ABIS04_00710): (GenBank) cytochrome c biogenesis heme-transporting ATPase CcmA [K02193; EC 7.6.2.5]
* lptF (ABIS04_14545): (GenBank) LPS export ABC transporter permease LptF [K07091]
* lptG (ABIS04_14540): (GenBank) LPS export ABC transporter permease LptG [K11720]
* lptB (ABIS04_16600): (GenBank) LPS export ABC transporter ATP-binding protein [K06861; EC 7.5.2.5]
* ftsX (ABIS04_01255): (GenBank) permease-like cell division protein FtsX [K09811]
* ftsE (ABIS04_01250): (GenBank) cell division ATP-binding protein FtsE [K09812]
* msbA (ABIS04_11220): (GenBank) lipid A export permease/ATP-binding protein MsbA [K11085; EC 7.5.2.6]
* ABIS04_15580: ABC transporter ATP-binding protein/permease [K24821]
* ABIS04_05950: ABC transporter ATP-binding protein [K18893]
* ABIS04_02015: type I secretion system permease/ATPase [K12541]
* cydC (ABIS04_03195): (GenBank) cysteine/glutathione ABC transporter ATP-binding protein/permease CydC [K16012]
* cydD (ABIS04_03190): (GenBank) cysteine/glutathione ABC transporter permease/ATP-binding protein CydD [K16013]
* ABIS04_09110: MacB family efflux pump subunit [K05685; EC 7.6.2.-]
